RNA degradation - Flavobacterium psychrophilum v4-33
KEGG pathway fpk03018
Organism: Flavobacterium psychrophilum v4-33 (Prokaryotes > Bacteria > Bacteroidota > Flavobacterium)
Genes are placed on KEGG's reference pathway by orthology. The organism may not use every step.
Class: Genetic Information Processing > Folding, sorting and degradation

## Genes
eno (IA06_06225): enolase [K01689; EC 4.2.1.11]
IA06_10010: polynucleotide phosphorylase [K00962; EC 2.7.7.8]
IA06_05125: DEAD/DEAH box helicase [K11927; EC 5.6.2.7]
IA06_08180: RNA helicase [K11927; EC 5.6.2.7]
IA06_12325: ribonuclease R [K12573; EC 3.1.13.1]
IA06_08765: DEAD/DEAH box helicase [K05592; EC 5.6.2.7]
IA06_05840: ATP-dependent DNA helicase RecQ [K03654; EC 5.6.2.4]
IA06_09820: ATP-dependent DNA helicase RecQ [K03654; EC 5.6.2.4]
IA06_03545: transcription termination factor Rho [K03628]
IA06_05395: ribonuclease [K18682; EC 3.1.-.-]
IA06_07730: 6-phosphofructokinase [K00850; EC 2.7.1.11]
IA06_03990: molecular chaperone DnaK [K04043]
groEL (IA06_09695): molecular chaperone GroEL [K04077; EC 5.6.1.7]
IA06_04505: polyphosphate kinase [K00937; EC 2.7.4.1]
